1295140.4 (emmamglass/PATHGENN): One carbon pool by folate
Organism: Haemophilus influenzae CGSHiCZ412602
15 reactions and 11 genes.
The model file names no subsystems; reactions are grouped by the subsystem or pathway that their identifiers have in BiGG, VMH, KEGG or MetaCyc, so a group may be only a fragment of its pathway.
Identifiers like hia:H733_1588 are KEGG genes, often of other species, which seem to stand in for this genome's matching genes.

reaction | equation | compartment | EC | gene rule | PMID
rxn32228_c: 5-Formyltetrahydrofolate Cyclo-Ligase | 5-Formyltetrahydrofolate + ATP → 5-10-Methenyltetrahydrofolate + ADP + Phosphate | cytosol | 6.3.3.2 | hia:H733_1588 | -
rxn35246_c: Methenyltetrahydrofolate Cyclohydrolase | H+ + 10-Formyltetrahydrofolate ⇌ H2O + 5-10-Methenyltetrahydrofolate | cytosol | 3.5.4.9 | hia:H733_0491 | -
rxn32777_c: Methylenetetrahydrofolate Dehydrogenase (Nadp+) | NADPH + 5-10-Methenyltetrahydrofolate ⇌ NADP + 5-10-Methylenetetrahydrofolate | cytosol | 1.5.1.5 | hia:H733_0491 | -
rxn35346_c: 5-Methyltetrahydrofolate:Nad+ Oxidoreductase | NADH + H+ + 5-10-Methylenetetrahydrofolate ⇌ NAD + 5-Methyltetrahydrofolate | cytosol | 1.5.1.20 | hip:CGSHiEE_04820 | -
rxn31870_c: 5,10-methylenetetrahydrofolate reductase (FADH)-(NADP) | NADPH + H+ + 5-10-Methylenetetrahydrofolate ⇌ NADP + 5-Methyltetrahydrofolate | cytosol | 1.5.1.20 | hip:CGSHiEE_04820 | -
rxn35343_c: N2-Formyl-N1-(5-phospho-D-ribosyl)glycinamide formyltransferase | 2 H+ + Tetrahydrofolate + N-Formyl-GAR ⇌ H2O + 5-10-Methenyltetrahydrofolate + GAR | cytosol | 2.1.2.2 | hia:H733_1016 | -
rxn24149_c: RXN-6321 | H+ + 5-Formyltetrahydrofolate → H2O + 5-10-Methenyltetrahydrofolate | cytosol | 2.1.2.10 | bsed:DN745_17140 | -
rxn30128_c: 10-Formyltetrahydrofolate:L-methionyl-tRNA N-formyltransferase | 10-Formyltetrahydrofolate + L-Methionyl-tRNA ⇌ Tetrahydrofolate + N-Formylmethionyl-tRNA + H+ | cytosol | 2.1.2.9 | haxi:HAALTHF_00280n or hia:H733_0508 or eat:EAT1b_2867 | -
rxn12649_c: 5,6,7,8-Tetrahydrofolate:Nadp+ Oxidoreductase | Folate + 2 NADPH + 2 H+ ⇌ 2 NADP + Tetrahydrofolate | cytosol | 1.5.1.3 | hin:HI0899 or this:HZT40_08735 | -
rxn30104_c: 5,6,7,8-tetrahydrofolate:NADP+ oxidoreductase | NADP + Tetrahydrofolate ⇌ NADPH + H+ + Dihydrofolate | cytosol | 1.5.1.3 | hin:HI0899 or this:HZT40_08735 | -
rxn01601_c: Dihydrofolate:NAD+ oxidoreductase | Dihydrofolate + NAD ⇌ NADH + H+ + Folate | cytosol | 1.5.1.3 | hin:HI0899 or this:HZT40_08735 | -
rxn14120_c: 5,6,7,8-Tetrahydrofolate:NAD+ oxidoreductase | 2 NAD + Tetrahydrofolate ⇌ 2 NADH + 2 H+ + Folate | cytosol | 1.5.1.3 | hin:HI0899 or this:HZT40_08735 | -
rxn01602_c: Dihydrofolate:NADP+ oxidoreductase | NADP + Dihydrofolate ⇌ NADPH + H+ + Folate | cytosol | 1.5.1.3 | hin:HI0899 or this:HZT40_08735 | -
rxn32434_c: 5,6,7,8-Tetrahydrofolate:NAD+ oxidoreductase | NADH + H+ + Dihydrofolate ⇌ NAD + Tetrahydrofolate | cytosol | 1.5.1.3 | hin:HI0899 or this:HZT40_08735 | -
rxn31923_c: Formate--Tetrahydrofolate Ligase | ATP + Formate + Tetrahydrofolate ⇌ ADP + Phosphate + 10-Formyltetrahydrofolate | cytosol | 6.3.4.3 | asac:ATHSA_0965 | -

Genes: haxi:HAALTHF_00280n, hia:H733_0508, eat:EAT1b_2867, hin:HI0899, this:HZT40_08735, hia:H733_1588, hia:H733_0491, bsed:DN745_17140, hip:CGSHiEE_04820, hia:H733_1016, asac:ATHSA_0965